Fatty acid biosynthesis in Cutibacterium modestum
Subsystem of 671223.3 (emmamglass/ProbioticsAndWomensHealth), a genome-scale metabolic model of Cutibacterium modestum. It holds 35 reactions and 14 genes.
The model file names no subsystems; reactions are grouped by the subsystem or pathway that their identifiers have in BiGG, VMH, KEGG or MetaCyc, so a group may be only a fragment of its pathway.
The model names genes by KEGG entries, such as caw:Q783_09600. These are probably homologs, not this organism's own genes.

- R-3-hydroxypalmitoyl-acyl-carrierprotein- + NADP + 2 H+ <-> 3-oxohexadecanoyl-acp + NADPH in the cytosol. (3R)-3-Hydroxypalmitoyl-[acyl-carrier-protein]:NADP+ oxidoreductase (EC 1.1.1.100, 2.3.1.85, 2.3.1.86), encoded by caw:Q783_09600 or pbv:AR543_00465 or scc:Spico_1573 or pacd:EGX94_10230.
- Myristoyl-ACP + Malonyl-acyl-carrierprotein- <-> CO2 + 3-oxohexadecanoyl-acp + ACP in the cytosol. 3-oxoacyl-[acyl-carrier-protein] synthase (EC 2.3.1.179, 2.3.1.180, 2.3.1.41), encoded by prl:BCB70_01465.
- Octanoyl-ACP + H2O <-> octanoate + H+ + ACP in the cytosol. Fatty-Acyl-Acp Hydrolase (N-C8:0) (EC 3.1.2.-, 3.1.2.14), encoded by kak:Kalk_18075.
- Decanoyl-ACP + H2O <-> Decanoate + H+ + ACP in the cytosol. Fatty-Acyl-Acp Hydrolase (N-C10:0) (EC 3.1.2.-, 3.1.2.14), encoded by kak:Kalk_18075.
- Dodecanoyl-ACP + H2O <-> ddca + H+ + ACP in the cytosol. 3.1.2.21-RXN (EC 3.1.2.14), encoded by kak:Kalk_18075.
- Butyryl-ACP + Malonyl-acyl-carrierprotein- <-> CO2 + 3-Oxohexanoyl-[acp] + ACP in the cytosol. 3-oxo-hexanoyl-[acyl-carrier protein] synthase (EC 2.3.1.179, 2.3.1.180, 2.3.1.41), encoded by prl:BCB70_01465.
- D-3-Hydroxyhexanoyl-[acp] + NADP <-> 3-Oxohexanoyl-[acp] + NADPH in the cytosol. 3-Hydroxyhexanoyl-[Acyl-Carrier Protein] Reductase (EC 1.1.1.100, 2.3.1.85, 2.3.1.86), encoded by caw:Q783_09600 or pbv:AR543_00465 or scc:Spico_1573 or pacd:EGX94_10230.
- Octanoyl-ACP + Malonyl-acyl-carrierprotein- <-> CO2 + 3-oxodecanoyl-acp + ACP in the cytosol. 3-oxo-decanoyl-[acyl-carrier protein] synthase (EC 2.3.1.179, 2.3.1.180, 2.3.1.41), encoded by prl:BCB70_01465.
- (R)-3-Hydroxydecanoyl-[acyl-carrier protein] + NADP <-> 3-oxodecanoyl-acp + NADPH + H+ in the cytosol. (3R)-3-Hydroxydecanoyl-[acyl-carrier-protein]:NADP+ oxidoreductase (EC 1.1.1.100, 2.3.1.85, 2.3.1.86), encoded by caw:Q783_09600 or pbv:AR543_00465 or scc:Spico_1573 or pacd:EGX94_10230.
- Dodecanoyl-ACP + Malonyl-acyl-carrierprotein- <-> CO2 + 3-oxotetradecanoyl-acp + ACP in the cytosol. Beta-Ketoacyl-Acp Synthetase (EC 2.3.1.179, 2.3.1.180, 2.3.1.41), encoded by prl:BCB70_01465.
- HMA + NADP <-> 3-oxotetradecanoyl-acp + NADPH in the cytosol. 3-Oxo-Meristoyl-[Acyl-Carrier Protein] Reductase (EC 1.1.1.100, 2.3.1.85, 2.3.1.86), encoded by caw:Q783_09600 or pbv:AR543_00465 or scc:Spico_1573 or pacd:EGX94_10230.
- Hexanoyl-ACP + H+ + Malonyl-acyl-carrierprotein- <-> CO2 + 3-oxooctanoyl-acp + ACP in the cytosol. 3-oxo-octanoyl-[acyl-carrier protein] synthase (EC 2.3.1.179, 2.3.1.180, 2.3.1.41), encoded by prl:BCB70_01465.
- (R)-3-Hydroxyoctanoyl-[acyl-carrier protein] + NADP <-> 3-oxooctanoyl-acp + NADPH + H+ in the cytosol. (3R)-3-Hydroxyoctanoyl-[acyl-carrier-protein]:NADP+ oxidoreductase (EC 1.1.1.100, 2.3.1.85, 2.3.1.86), encoded by caw:Q783_09600 or pbv:AR543_00465 or scc:Spico_1573 or pacd:EGX94_10230.
- Acetyl-ACP + Malonyl-acyl-carrierprotein- <-> CO2 + Acetoacetyl-ACP + ACP in the cytosol. Acetoacetyl-[Acyl-Carrier Protein] Synthase (EC 2.3.1.179, 2.3.1.180, 2.3.1.41), encoded by prl:BCB70_01465.
- (R)-3-Hydroxybutanoyl-[acyl-carrier protein] + NADP <-> Acetoacetyl-ACP + NADPH in the cytosol. (3R)-3-Hydroxybutanoyl-[acyl-carrier protein]:NADP+ oxidoreductase (EC 1.1.1.100, 2.3.1.85, 2.3.1.86), encoded by caw:Q783_09600 or pbv:AR543_00465 or scc:Spico_1573 or pacd:EGX94_10230.
- Decanoyl-ACP + Malonyl-acyl-carrierprotein- <-> CO2 + 3-oxododecanoyl-acp + ACP in the cytosol. 3-oxo-dodecanoyl-[acyl-carrier protein] synthase (EC 2.3.1.179, 2.3.1.180, 2.3.1.41), encoded by prl:BCB70_01465.
- D-3-Hydroxydodecanoyl-[acp] + NADP <-> 3-oxododecanoyl-acp + NADPH in the cytosol. 3-Oxo-Dodecanoyl-[Acyl-Carrier Protein] Reductase (EC 1.1.1.100, 2.3.1.85, 2.3.1.86), encoded by caw:Q783_09600 or pbv:AR543_00465 or scc:Spico_1573 or pacd:EGX94_10230.
- hexadecanoyl-acp + H+ + Malonyl-acyl-carrierprotein- <-> 3-Oxostearoyl-[acp] + CO2 + ACP in the cytosol. 3-Oxoacyl-[Acyl-Carrier-Protein] Synthase Homolog (EC 2.3.1.-, 2.3.1.179, 2.3.1.41), encoded by prl:BCB70_01465.
- H+ + Malonyl-CoA + ACP <-> CoA + Malonyl-acyl-carrierprotein- in the cytosol. FabD (EC 2.3.1.39, 2.3.1.85, 2.3.1.86), encoded by prl:BCB70_01480.
- ATP + Acetyl-CoA + H2CO3 -> Malonyl-CoA + ADP + Phosphate + H+ in the cytosol. ACCOACr (EC 6.4.1.2), encoded by blin:BLSMQ_1540 or prv:G7070_13025 or prl:BCB70_09795.
- Palmitate + ATP + CoA -> PPi + AMP + H+ + Palmitoyl-CoA in the cytosol. Acyl-Coenzyme A Ligase (EC 6.2.1.3), encoded by pac:PPA1724 or prl:BCB70_10375 or prl:BCB70_07210.
- NAD + Myristoyl-ACP <-> (2E)-Tetradecenoyl-[acp] + NADH + 2 H+ in the cytosol. C-acyltransferase(decarboxylating, oxoacyl- and enoyl-reducing) (EC 1.3.1.9, 2.3.1.86), encoded by aab:A4R43_12615.
- NADP + Myristoyl-ACP <-> NADPH + 2 H+ + (2E)-Tetradecenoyl-[acp] in the cytosol. C-acyltransferase(decarboxylating, oxoacyl- and enoyl-reducing and (EC 1.3.1.10, 2.3.1.85), encoded by aab:A4R43_12615.
- (2E)-Hexadecenoyl-[acp] + NADPH + H+ <-> NADP + hexadecanoyl-acp in the cytosol. Hexadecanoyl-[Acyl-Carrier Protein:Malonyl-Coa (EC 1.3.1.10, 2.3.1.85), encoded by aab:A4R43_12615.
- NAD + hexadecanoyl-acp <-> NADH + H+ + (2E)-Hexadecenoyl-[acp] in the cytosol. 2enoyl-acp reductase (c16:0) (EC 1.3.1.9, 2.3.1.86), encoded by aab:A4R43_12615.
- (2E)-Octenoyl-[acp] + NADPH + H+ <-> NADP + Octanoyl-ACP in the cytosol. Enoyl-[Acyl-Carrier-Protein] Reductase (Nadph) (N-C8:0) (EC 1.3.1.10, 1.3.1.39, 2.3.1.85), encoded by aab:A4R43_12615.
- NAD + Octanoyl-ACP <-> NADH + H+ + (2E)-Octenoyl-[acp] in the cytosol. Trans Oct-2-Enoyl-[Acp] Reductase (EC 1.3.1.9, 2.3.1.86), encoded by aab:A4R43_12615.
- NAD + Butyryl-ACP <-> But-2-enoyl-[acyl-carrier protein] + NADH + 2 H+ in the cytosol. 2enoyl-acp reductase (c4:0) (EC 1.3.1.9, 2.3.1.86), encoded by aab:A4R43_12615.
- NADPH + 2 H+ + But-2-enoyl-[acyl-carrier protein] <-> NADP + Butyryl-ACP in the cytosol. Enoyl-[Acyl-Carrier-Protein] Reductase (Nadph) (N-C4:0) (EC 1.3.1.10), encoded by aab:A4R43_12615.
- NAD + Dodecanoyl-ACP <-> (2E)-Dodecenoyl-[acp] + NADH + 2 H+ in the cytosol. Trans Dodec-2-Enoyl-[Acp] Reductase (EC 1.3.1.9, 2.3.1.86), encoded by aab:A4R43_12615.
- NADPH + 2 H+ + (2E)-Dodecenoyl-[acp] <-> NADP + Dodecanoyl-ACP in the cytosol. Enoyl-[Acyl-Carrier-Protein] Reductase (Nadph) (N-C12:0) (EC 1.3.1.10, 1.3.1.39, 2.3.1.85), encoded by aab:A4R43_12615.
- NAD + Decanoyl-ACP <-> (2E)-Decenoyl-[acp] + NADH + 2 H+ in the cytosol. 2enoyl-acp reductase (c10:0) (EC 1.3.1.9, 2.3.1.86), encoded by aab:A4R43_12615.
- NADPH + 2 H+ + (2E)-Decenoyl-[acp] <-> NADP + Decanoyl-ACP in the cytosol. Enoyl-[Acyl-Carrier-Protein] Reductase (Nadph) (N-C10:0) (EC 1.3.1.10, 2.3.1.85), encoded by aab:A4R43_12615.
- (2E)-Hexenoyl-[acp] + NADPH + H+ <-> NADP + Hexanoyl-ACP in the cytosol. Enoyl-[Acyl-Carrier-Protein] Reductase (Nadph) (N-C6:0) (EC 1.3.1.10, 1.3.1.39, 2.3.1.85), encoded by aab:A4R43_12615.
- NAD + Hexanoyl-ACP <-> NADH + H+ + (2E)-Hexenoyl-[acp] in the cytosol. Trans Hex-2-Enoyl-[Acp]-Reductase (EC 1.3.1.9, 2.3.1.86), encoded by aab:A4R43_12615.